One subsystem of iNaus (maureencarey/paradigm), a genome-scale metabolic model of an organism or community that the file does not name: 5 reactions.
The model file names no subsystems; reactions are grouped by the subsystem or pathway that their identifiers have in BiGG, VMH, KEGG or MetaCyc, so a group may be only a fragment of its pathway.

- ATP + L-Glutamine + H2O + UTP -> ADP + CTP + L-Glutamate + 2 H+ + Phosphate in the cytoplasm. CTP synthase (glutamine) (EC 6.3.4.2), no gene assigned.
- DATP + GMP -> DADP + GDP in the cytoplasm. Guanylate kinase  GMPdATP (EC 2.7.4.8), no gene assigned.
- Alpha-D-Ribose 5-phosphate + Uracil -> H2O + Pseudouridine 5 phosphate C9H11N2O9P in the cytoplasm. YUMP synthetase, no gene assigned.
- L-Aspartate + GTP + IMP -> N6-(1,2-Dicarboxyethyl)-AMP + GDP + 2 H+ + Phosphate in the cytoplasm. Adenylosuccinate synthase (EC 6.3.4.4), no gene assigned.
- N6-(1,2-Dicarboxyethyl)-AMP <-> AMP + Fumarate in the cytoplasm. Adenylsuccinate lyase (EC 4.3.2.2), no gene assigned.

Subsystem: Purine and Pyrimidine Biosynthesis